KBase model GCF_000230275.1: Galactose metabolism
Organism: Acidaminococcus intestini RyC-MR95
3 reactions and 6 genes.
The model file names no subsystems; reactions are grouped by the subsystem or pathway that their identifiers have in BiGG, VMH, KEGG or MetaCyc, so a group may be only a fragment of its pathway.

reaction | equation | compartment | EC | gene rule | PMID
ATP:D-tagatose-6-phosphate 1-phosphotransferase | ATP + D-Tagatose 6-phosphate <-> ADP + H+ + D-Tagatose 1,6-biphosphate | cytosol | 2.7.1.11, 2.7.1.144, 2.7.1.56 | ACIN_RS06880 or ACIN_RS10780 | -
UDPglucose 4-epimerase | UDP-glucose <-> UDP-galactose | cytosol | 5.1.3.2 | ACIN_RS11840 and ACIN_RS05415 and ACIN_RS11410 | -
UDP-D-galactopyranose furanomutase | UDP-galactose <-> UDP-D-galacto-1,4-furanose | cytosol | 5.4.99.9 | ACIN_RS04690 | -

Genes: ACIN_RS06880, ACIN_RS10780, ACIN_RS11840, ACIN_RS05415, ACIN_RS11410, ACIN_RS04690